AGORA2 Bacillus mycoides VDM022: Benzoate degradation
Organism: Bacillus mycoides VDM022
3 reactions and 5 genes.

- 2-Hydroxymuconate <-> 4-Oxalocrotonate in the cytosol. 4-oxalocrotonate tautomerase (EC 5.3.2.6), encoded by WP_002031325.1 or IKM_RS00885.
- cis-1,2-dihydroxycyclohexa-3,5-diene-1-carboxylate + NAD+ -> Catechol + CO2 + H+ + NADH in the cytosol. 1,2-dihydrodihydroxybenzoate dehydrogenase (EC 1.3.1.25), encoded by WP_002127287.1.
- 2-Carboxy-2,5-dihydro-5-oxofuran-2-acetate + H+ -> 5-Oxo-4,5-dihydrofuran-2-acetate + CO2 in the cytosol. 4-carboxymuconolactone decarboxylase (EC 4.1.1.44), encoded by IKM_RS26570 or WP_002186405.1.